Path2Models BMID000000141016: Glucosinolate biosynthesis
Organism: Thermodesulfobacterium sp. (strain OPB45)
3 reactions and 1 gene.
The model assigns no subsystems; reactions are grouped by the KEGG pathway of their KEGG reaction, so a group may be only a fragment of its pathway. Arrows are two-way because the pipeline did not curate directions.

1. L-Valine:2-oxoglutarate aminotransferase (MNXR32586_i), EC 2.6.1.42, 2.6.1.6
   3-methyl-2-oxobutanoate + L-glutamate <=> L-valine zwitterion + 2-oxoglutarate  (intracellular)
   Genes: TOPB45_0503

2. L-Isoleucine:2-oxoglutarate aminotransferase (MNXR31743_i), EC 2.6.1.42, 2.6.1.67
   2-oxoglutarate + L-isoleucine zwitterion <=> (S)-3-methyl-2-oxovalerate + L-glutamate  (intracellular)
   Genes: TOPB45_0503

3. L-Leucine:2-oxoglutarate aminotransferase (MNXR31792_i), EC 2.6.1.42, 2.6.1.6, 2.6.1.67
   4-methyl-2-oxopentanoate + L-glutamate <=> L-leucine zwitterion + 2-oxoglutarate  (intracellular)
   Genes: TOPB45_0503